One subsystem of [Clostridium]_aminophilum_RFS29_SEED_model (elenagasl/regolith-fertilization-models), a genome-scale metabolic model of [Clostridium] aminophilum: 15 reactions and 15 genes.
The model file names no subsystems; reactions are grouped by the subsystem or pathway that their identifiers have in BiGG, VMH, KEGG or MetaCyc, so a group may be only a fragment of its pathway.

1. 5-Amino-2-oxopentanoate:2-oxoglutarate aminotransferase, EC 2.6.1.9
   2-Oxoglutarate + L-histidinol-phosphate <-> L-Glutamate + imidazole acetol-phosphate  (cytosol_0)
   Genes: fig|1526.33.peg.795 and unknown gene

2. N-Formimino-L-glutamate formiminohydrolase, EC 3.5.3.8
   L-Glutamate + Formamide -> H2O + N-Formimino-L-glutamate  (cytosol_0)
   Genes: fig|1526.33.peg.1291 or fig|1526.33.peg.242

3. 5-Formiminotetrahydrofolate:L-glutamate N-formiminotransferase, EC 2.1.2.5
   L-Glutamate + 5-Formiminotetrahydrofolate <-> Tetrahydrofolate + N-Formimino-L-glutamate  (cytosol_0)
   Genes: fig|1526.33.peg.958 or fig|1526.33.peg.112

4. 1 5 phospho D ribosyl ATP diphosphate phospho alpha D ribosyl transferase, EC 2.4.2.17
   ATP + PRPP -> PPi + H+ + Phosphoribosyl-ATP  (cytosol_0)
   Genes: fig|1526.33.peg.797 and unknown gene

5. Phosphoribosyl-ATP pyrophosphohydrolase, EC 3.6.1.31
   H2O + Phosphoribosyl-ATP -> PPi + 2 H+ + Phosphoribosyl-AMP  (cytosol_0)
   Genes: fig|1526.33.peg.802 and fig|1526.33.peg.802

6. 1-(5-phospho-D-ribosyl)-AMP 1,6-hydrolase, EC 3.5.4.19
   H2O + Phosphoribosyl-AMP <-> phosphoribosylformiminoaicar-phosphate  (cytosol_0)
   Genes: fig|1526.33.peg.802 and fig|1526.33.peg.802

7. N 5 Phospho D ribosylformimino 5 amino 1 5 phospho D ribosyl 4 imidazolecarboxamide ketol isomerase, EC 5.3.1.16
   H+ + phosphoribosylformiminoaicar-phosphate <-> phosphoribulosylformimino-AICAR-phosphate  (cytosol_0)
   Genes: fig|1526.33.peg.800

8. Imidazole-glycerol-3-phosphate synthase, EC 2.4.2.-, 4.1.3.-, 4.3.2.10
   L-Glutamine + phosphoribulosylformimino-AICAR-phosphate -> L-Glutamate + 2 H+ + D-erythro-imidazol-glycerol-phosphate + AICAR  (cytosol_0)
   Genes: unknown gene and fig|1526.33.peg.801

9. D-erythro-1-(Imidazol-4-yl)glycerol 3-phosphate hydro-lyase, EC 4.2.1.19
   D-erythro-imidazol-glycerol-phosphate -> H2O + imidazole acetol-phosphate  (cytosol_0)
   Genes: fig|1526.33.peg.796

10. 4-imidazolone-5-propanoate amidohydrolase, EC 3.5.2.7
   H2O + H+ + 4-Imidazolone-5-propanoate -> N-Formimino-L-glutamate  (cytosol_0)
   Genes: fig|1526.33.peg.540

11. 4,5-Dihydro-4-oxo-5-imidazolepropanoate hydro-lyase, EC 4.2.1.49
   H+ + 4-Imidazolone-5-propanoate <-> H2O + Urocanate  (cytosol_0)
   Genes: fig|1526.33.peg.541

12. L-Histidinol-phosphate phosphohydrolase, EC 3.1.3.15
   L-histidinol-phosphate + H2O -> Phosphate + L-Histidinol  (cytosol_0)
   Genes: unknown gene

13. L-Histidinol:NAD+ oxidoreductase, EC 1.1.1.23
   NAD + L-Histidinol <-> NADH + H+ + L-Histidinal  (cytosol_0)
   Genes: fig|1526.33.peg.1332 or fig|1526.33.peg.1332

14. L-Histidinal:NAD+ oxidoreductase, EC 1.1.1.23
   H2O + NAD + L-Histidinal -> NADH + 2 H+ + L-Histidine  (cytosol_0)
   Genes: fig|1526.33.peg.1332 or fig|1526.33.peg.1332

15. L histidine ammonia lyase urocanate forming, EC 4.3.1.3
   L-Histidine -> NH3 + Urocanate  (cytosol_0)
   Genes: fig|1526.33.peg.543 or fig|1526.33.peg.412

Subsystem: Histidine metabolism